One subsystem of 411467.62 (emmamglass/ProbioticsAndWomensHealth), a genome-scale metabolic model of Pseudoflavonifractor capillosus ATCC 29799: 43 reactions and 49 genes.
The model file names no subsystems; reactions are grouped by the subsystem or pathway that their identifiers have in BiGG, VMH, KEGG or MetaCyc, so a group may be only a fragment of its pathway.
Identifiers like gob:Gobs_5045 are KEGG genes, often of other species, which seem to stand in for this genome's matching genes.

1. CobT, EC 2.4.2.21
   Nicotinate ribonucleotide + Dimethylbenzimidazole <-> Niacin + alpha-Ribazole 5'-phosphate + H+  (cytosol)
   Genes: gob:Gobs_5045 or ibu:IB211_01511

2. alpha-ribazole 5-phosphate phosphatase, EC 3.1.3.73
   H2O + alpha-Ribazole 5'-phosphate -> alpha-Ribazole + Phosphate  (cytosol)
   Genes: ibu:IB211_01515 or thep:DYI95_010310

3. Cobs, EC 2.7.8.26
   Adenosylcobinamide-GDP + alpha-Ribazole <-> Calomide + H+ + GMP  (cytosol)
   Genes: ibu:IB211_01513

4. Atp:Cob(I)Alamin Co-Beta-Adenosyltransferase, EC 2.5.1.17
   Cbl + ATP <-> Calomide + Triphosphate  (cytosol)
   Genes: fpla:A4U99_02275 or ibu:IB211_03247c or fpla:A4U99_13280

5. ATP:cobinamide Cobeta-adenosyltransferase, EC 2.5.1.17
   Cobinamide + ATP <-> Triphosphate + Adenosyl cobinamide  (cytosol)
   Genes: ibu:IB211_03247c

6. ATP:cob(I)yrinic acid-a,c-diamide Cobeta-adenosyltransferase, EC 2.5.1.17
   Cob(I)yrinate diamide + ATP <-> Adenosyl cobyrinate diamide + Triphosphate  (cytosol)
   Genes: ibu:IB211_03247c

7. adenosylcobyric acid synthase (glutamine-hydrolysing), EC 6.3.5.10
   Adenosyl cobyrinate diamide + 4 H2O + 4 ATP + 4 L-Glutamine <-> Adenosylcobyric acid + 4 ADP + 4 Phosphate + 4 L-Glutamate + 4 H+  (cytosol)
   Genes: fpla:A4U99_04125

8. Cobyrinate:L-Glutamine Amido-Ligase (Adp-Forming), EC 6.3.5.11
   Cobyrinate + 2 H2O + 2 ATP + 2 L-Glutamine <-> Cob(II)yrinate diamide + 2 ADP + 2 Phosphate + 2 L-Glutamate + 2 H+  (cytosol)
   Genes: fpla:A4U99_04085

9. rxn06887, EC 6.3.5.9
   Hydrogenobyrinate + 2 H2O + 2 ATP + 2 L-Glutamine <-> Hydrogenobyrinate diamide + 2 ADP + 2 Phosphate + 2 L-Glutamate + 2 H+  (cytosol)
   Genes: fpla:A4U99_04085

10. Hydrogenobyrinic-Acid-A,C-Diamide:Cobalt Cobalt-Ligase (Adp-Forming), EC 6.6.1.2
   H2O + ATP + Co2+ + Hydrogenobyrinate diamide <-> ADP + Phosphate + 5 H+ + Cob(II)yrinate diamide  (cytosol)
   Genes: ruk:A4V00_03225

11. Adenosylcobinamide-Phosphate Synthase, EC 6.3.1.10
   (R)-1-Aminopropan-2-yl phosphate + Adenosylcobyric acid + ATP <-> Adenosyl cobinamide phosphate + ADP + Phosphate + H+  (cytosol)
   Genes: ibu:IB211_01516 or thv:ADU37_CDS17790

12. rxn04413, EC 2.7.1.156
   GTP + Adenosyl cobinamide <-> GDP + H+ + Adenosyl cobinamide phosphate  (cytosol)
   Genes: ibu:IB211_01514 or ibu:IB211_01512

13. Adenosyl cobinamide phosphate guanyltransferase, EC 2.7.7.62
   GTP + Adenosyl cobinamide phosphate <-> Adenosylcobinamide-GDP + PPi  (cytosol)
   Genes: ibu:IB211_01514 or ibu:IB211_01512

14. Adenosyl cobinamide kinase, EC 2.7.1.156
   Adenosyl cobinamide + ATP <-> Adenosyl cobinamide phosphate + ADP + H+  (cytosol)
   Genes: ibu:IB211_01514 or ibu:IB211_01512

15. adenosylcobyric acid:(R)-1-aminopropan-2-ol ligase (ADP-forming), EC 6.3.1.10
   1-Aminopropan-2-ol + ATP + Adenosylcobyric acid <-> Adenosyl cobinamide + ADP + Phosphate + H+  (cytosol)
   Genes: ibu:IB211_01516 or thv:ADU37_CDS17790

16. adenosylcobinamide amidohydrolase, EC 3.5.1.90
   1-Aminopropan-2-ol + Adenosylcobyric acid <-> H2O + Adenosyl cobinamide  (cytosol)
   Genes: mana:MAMMFC1_02847

17. RXN-10642, EC 4.1.1.37
   UroporphyrinogenI + 4 H+ -> CoproporphyrinogenI + 4 CO2  (cytosol)
   Genes: elm:ELI_3663 or cls:CXIVA_04640 or ock:EXM22_06160 or vbc:C5Q97_15235

18. precorrin-6Y:NADP+ oxidoreductase, EC 1.3.1.54
   Precorrin 6B + NADP <-> Precorrin 6A + NADPH + H+  (cytosol)
   Genes: ibu:IB211_01507

19. Precorrin 5 <=> Precorrin 6X, EC 2.1.1.152
   Precorrin 5 + H2O + S-Adenosyl-L-methionine <-> S-Adenosyl-homocysteine + Acetate + 2 H+ + Precorrin 6A  (cytosol)
   Genes: mbry:B1812_16085

20. S-Adenosyl-L-Methionine:Cobalt-Precorrin-5B (C1)-Methyltransferase, EC 2.1.1.195
   S-Adenosyl-L-methionine + Cobalt-precorrin 5B <-> Cobalt-precorrin 6 + S-Adenosyl-homocysteine + H+  (cytosol)
   Genes: fpr:FP2_02770 or shi:Shel_21220 or fpa:FPR_29210 or ibu:IB211_01503 or pth:PTH_0951 or fpra:CG447_11805

21. Uroporphyrinogen Methyltransferase, EC 2.1.1.107
   2 S-Adenosyl-L-methionine + UroporphyrinogenIII <-> Precorrin 2 + 2 S-Adenosyl-homocysteine + H+  (cytosol)
   Genes: fpla:A4U99_04175

22. S-Adenosyl-L-methionine:precorrin-4 C20-methyltransferase, EC 2.1.1.130
   S-Adenosyl-L-methionine + Precorrin 2 <-> Precorrin 3A + S-Adenosyl-homocysteine + H+  (cytosol)
   Genes: ibu:IB211_01525

23. S-adenosyl-L-methionine:cobalt-factor-II C20-methyltransferase, EC 2.1.1.151
   Cobalt-precorrin 2 + S-Adenosyl-L-methionine <-> Cobalt-factor III + S-Adenosyl-homocysteine + H+  (cytosol)
   Genes: ibu:IB211_01525

24. S-Adenosyl-L-Methionine:1-Precorrin-6Y C5,15-Methyltransferase (C-12-Decarboxylating), EC 2.1.1.132
   Precorrin 6B + 2 S-Adenosyl-L-methionine <-> Precorrin 8 + CO2 + 2 S-Adenosyl-homocysteine + 2 H+  (cytosol)
   Genes: fpla:A4U99_04080

25. S-Adenosyl-L-methionine:precorrin-3B C17-methyltransferase, EC 2.1.1.131
   Precorrin 3B + S-Adenosyl-L-methionine <-> Precorrin 4 + S-Adenosyl-homocysteine + 2 H+  (cytosol)
   Genes: ibu:IB211_01506 or dto:TOL2_C43430

26. precorrin-3B C17-methyltransferase, EC 2.1.1.131
   Cobalt-precorrin 3 + S-Adenosyl-L-methionine <-> Cobalt-precorrin 4 + S-Adenosyl-homocysteine + H+  (cytosol)
   Genes: ibu:IB211_01506 or dto:TOL2_C43430

27. S-adenosyl-L-methionine:precorrin-4 C11 methyltransferase, EC 2.1.1.133
   S-Adenosyl-L-methionine + Precorrin 4 <-> Precorrin 5 + S-Adenosyl-homocysteine + H+  (cytosol)
   Genes: ibu:IB211_01504

28. Precorrin-4 C11-Methyltransferase, EC 2.1.1.133
   S-Adenosyl-L-methionine + Cobalt-precorrin 4 <-> S-Adenosyl-homocysteine + Cobalt-precorrin 5  (cytosol)
   Genes: ibu:IB211_01504

29. Cobalt-Precorrin5A Hydrolase, EC 3.7.1.12
   Cobalt-precorrin 5 + H2O <-> Cobalt-precorrin 5B + H+ + Acetaldehyde  (cytosol)
   Genes: ibu:IB211_01505

30. Precorrin 8X 11,12-methylmutase, EC 5.4.1.2, 5.4.99.61
   3 H+ + Precorrin 8 <-> Hydrogenobyrinate  (cytosol)
   Genes: fpla:A4U99_04130

31. precorrin-6A reductase, EC 1.3.1.54
   NADPH + 2 H+ + Cobalt-precorrin 6 <-> Cobalt-precorrin 6B + NADP  (cytosol)
   Genes: ibu:IB211_01507

32. Anaerobic Cobalt Chelatase, EC 4.99.1.3
   Co2+ + Sirohydrochlorin <-> 2 H+ + Cobalt-precorrin 2  (cytosol)
   Genes: ibu:IB211_01520 or kal:KALB_1452

33. Magnesium-protoporphyrin IX chelatase, EC 6.6.1.1
   Mg + Protoporphyrin + H2O + ATP <-> Mg-protoporphyrin IX + ADP + Phosphate + 3 H+  (cytosol)
   Genes: erk:CD351_13830 or mka:MK0192

34. precorrin-8X methylmutase, EC 5.4.1.2, 5.4.99.60
   Cobalt-precorrin 8 <-> H+ + Cobyrinate  (cytosol)
   Genes: fpla:A4U99_04130

35. chlorophyllide-a:NADP+ oxidoreductase, EC 1.3.1.75
   Divinylprotochlorophyllide + NADPH + H+ <-> Protochlorophyllide + NADP  (cytosol)
   Genes: paa:Paes_1217

36. 4VCR, EC 1.3.1.75
   Chlorophyllide + NADP <-> Divinyl chlorophyllide a + NADPH + H+  (cytosol)
   Genes: paa:Paes_1217

37. L-threonine-O-3-phosphate carboxy-lyase, EC 4.1.1.81
   L-Threonine phosphate + H+ -> CO2 + (R)-1-Aminopropan-2-yl phosphate  (cytosol)
   Genes: ibu:IB211_01517

38. (S)-4-Amino-5-oxopentanoate 4,5-aminomutase, EC 5.4.3.8
   L-Glutamate1-semialdehyde <-> 5-Aminolevulinate  (cytosol)
   Genes: fpla:A4U99_04185

39. 5-Aminolevulinate hydro-lyase(adding 5-aminolevulinate and, EC 4.2.1.24
   2 5-Aminolevulinate -> Porphobilinogen + 2 H2O + H+  (cytosol)
   Genes: fpla:A4U99_04180

40. (4-[2-carboxyethyl]-3-[carboxymethyl]pyrrol-2-yl)methyltransferase (hydrolysing), EC 2.5.1.61, 4.3.1.8
   H2O + 4 Porphobilinogen -> 4 NH3 + Hydroxymethylbilane  (cytosol)
   Genes: ibu:IB211_01528

41. Hydroxymethylbilane hydro-lyase(cyclizing), EC 4.2.1.75
   Hydroxymethylbilane <-> UroporphyrinogenIII + H2O  (cytosol)
   Genes: fpla:A4U99_04175 or sky:D0C37_31085 or ial:IALB_0540

42. Uroporphyrinogen Iii Decarboxylase, EC 4.1.1.37
   4 H+ + UroporphyrinogenIII -> CoproporphyrinogenIII + 4 CO2  (cytosol)
   Genes: elm:ELI_3663 or cls:CXIVA_04640 or ock:EXM22_06160 or vbc:C5Q97_15235

43. Coproporphyrinogen-Iii:S-Adenosyl-L-Methionine Oxidoreductase(Decarboxylating), EC 1.3.98.3, 1.3.99.22
   2 S-Adenosyl-L-methionine + CoproporphyrinogenIII <-> ProtoporphyrinogenIX + 2 5'-Deoxyadenosine + 2 CO2 + 2 L-Methionine  (cytosol)
   Genes: fpla:A4U99_17670 or ova:OBV_00280

Genes: gob:Gobs_5045, ibu:IB211_01511, ibu:IB211_01515, thep:DYI95_010310, ibu:IB211_01505, fpr:FP2_02770, shi:Shel_21220, fpa:FPR_29210, ibu:IB211_01503, pth:PTH_0951, fpra:CG447_11805, fpla:A4U99_04175, sky:D0C37_31085, ial:IALB_0540, elm:ELI_3663, cls:CXIVA_04640, ock:EXM22_06160, vbc:C5Q97_15235, ibu:IB211_01507, ibu:IB211_01513, ibu:IB211_01525, fpla:A4U99_04080, fpla:A4U99_17670, ova:OBV_00280, ibu:IB211_01516, thv:ADU37_CDS17790, fpla:A4U99_04085, ibu:IB211_01506, dto:TOL2_C43430, ibu:IB211_01514, ibu:IB211_01512, ibu:IB211_01520, kal:KALB_1452, erk:CD351_13830, mka:MK0192, mbry:B1812_16085, ruk:A4V00_03225, fpla:A4U99_04130, fpla:A4U99_02275, ibu:IB211_03247c, fpla:A4U99_13280, fpla:A4U99_04125, fpla:A4U99_04180, paa:Paes_1217, ibu:IB211_01517, ibu:IB211_01504, mana:MAMMFC1_02847, fpla:A4U99_04185, ibu:IB211_01528

Subsystem: Porphyrin and chlorophyll metabolism